One subsystem of AGORA 1.03 Dermacoccus nishinomiyaensis, a genome-scale metabolic model of Dermacoccus nishinomiyaensis: 3 reactions and 4 genes.

1. cytochrome-c oxidase (2 protons)
   2 Ferrocytochrome C + 2 H+ + 0.5 O2 -> 2 Ferricytochrome c + H2O  (cytosol)
   Genes: g.244937.CDS.1605 or g.244937.CDS.1466 or g.244937.CDS.987

2. cytochrome-c oxidase (H+/e- = 2), EC 1.9.3.1
   2 Ferrocytochrome C [cytosol] + 6 H+ [cytosol] + 0.5 O2 [cytosol] -> 2 Ferricytochrome c [cytosol] + H2O [cytosol] + 4 H+ [extracellular space]
   Genes: g.244937.CDS.1466 and g.244937.CDS.1605 and g.244937.CDS.987 and unknown gene

3. Inorganic Diphosphatase, EC 3.6.1.1
   H2O + Diphosphate -> H+ + 2 phosphate  (cytosol)
   Genes: g.244937.CDS.2694

Genes: g.244937.CDS.1605, g.244937.CDS.1466, g.244937.CDS.987, g.244937.CDS.2694

Subsystem: Oxidative phosphorylation